Reactions with no subsystem in an organism or community that the file does not name
Subsystem of Model Exported from COBRA Toolbox (jensenlab/BacterAI), a genome-scale metabolic model of an organism or community that the file does not name. It holds 45 reactions and 45 genes.

- H+ + L-Malate | (S)-Malate => CO2 + L-Lactate in the cytosol. R11074 (EC 4.1.1.101), encoded by SGO_0372.
- H2O + L-Asparaginyl-tRNA(Asn) => H+ + L-Asparagine + tRNA(Asn) in the cytosol. R04238 (EC 3.1.1.29), encoded by SGO_2141.
- 33.1 H2O + 28.33 ATP + 0.0002 NAD + 0.0002 NADP + 0.0002 CoA + 1e-05 FAD + 1e-05 Pyridoxal phosphate + 1e-05 S-Adenosyl-L-methionine + 0.174 L-Glutamate + 0.758 UDP-glucose + 0.159 Glycine + 0.186 L-Alanine + 0.31 UDP-N-acetylglucosamine + 4.92 GTP + 0.166 L-Lysine + 0.137 L-Aspartate + 0.129 UDP-galactose + 1e-05 FMN + 0.096 L-Arginine + 0.0529 CTP + 0.102 L-Glutamine + 0.154 L-Serine + 1e-05 Thiamine diphosphate + 0.057 L-Methionine + 0.0796 UTP + 0.022 L-Tryptophan + 0.112 L-Phenylalanine + 0.092 L-Tyrosine + 0.0127 L-Cysteine + 1e-05 Tetrahydrofolate + 0.248 L-Leucine + 0.0184 dATP + 0.158 D-Alanine + 0.044 L-Histidine + 0.083 L-Proline + 0.106 L-Asparagine + 0.167 L-Valine + 0.134 L-Threonine + 0.0002 Chorismate + 0.0125 dGTP + 1e-05 Mg + 0.00079 Phosphatidylglycerol + 0.17 L-Isoleucine + 0.0125 dCTP + 0.0184 TTP + 1e-05 Pyridoxine phosphate + 1e-05 Pyridoxamine phosphate + 0.0086 dTDPglucose + 0.0077 N-Formylmethionyl-tRNA + 0.17 dTDP-rhamnose + 0.075 Stearoyl-[acyl-carrier protein] + 1e-05 Tetrahydropteroyltri-L-glutamate + 0.0002 Bactoprenyl diphosphate + 0.184 Myristoyl-ACP + 0.064 (2E)-Hexadecenoyl-[acp] + 0.54 hexadecanoyl-acp + 0.146 Lys-type peptidoglycan + 1.8e-05 Cardiolipin + 0.143 (2E)-Octadecenoyl-[acp] + 0.00013 Glycerophosphoglycoglycerolipid => 28.242 ADP + 33.1 Phosphate + 0.3401 PPi + 4.86 GDP + 33.1 H+ in the cytosol. bio00001, no gene assigned.
- ATP + D-Fructose => ADP + H+ + D-fructose-6-phosphate in the cytosol. ATP:D-fructose 6-phosphotransferase (EC 2.7.1.4), encoded by SGO_1755.
- D-mannose-6-phosphate <=> D-fructose-6-phosphate in the cytosol. D-Mannose-6-phosphate ketol-isomerase (EC 5.3.1.8), encoded by SGO_1749.
- D-fructose-6-phosphate <=> D-glucose-6-phosphate in the cytosol. D-Glucose-6-phosphate ketol-isomerase (EC 5.3.1.9), encoded by SGO_0154.
- H2O + cellobiose 6-phoshate => D-Glucose + D-glucose-6-phosphate in the cytosol. 6-Phospho-beta-D-glucosyl-(1,4)-D-gluxose glucohydrolase (EC 3.2.1.86), encoded by SGO_0285 or SGO_0297 or SGO_1582 or SGO_1759.
- H2O + 2 NAD + L-Histidinol <=> 2 NADH + 3 H+ + L-Histidine in the cytosol. L-Histidinol:NAD+ oxidoreductase (EC 1.1.1.23), encoded by SGO_1408.
- 2-Isopropylmalate <=> 3-Isopropylmalate in the cytosol. 3-isopropylmalate dehydratase (EC 4.2.1.33), encoded by SGO_0909 and SGO_0910.
- H2O + Undecaprenylphosphate => Phosphate + Undecaprenol in the cytosol. udcpp hydrolysis, no gene assigned.
- H2O + Maltodextrin => 2 Maltose in the cytosol. R11262 (EC 3.2.1.1), encoded by SGO_1075.
- Phosphoenolpyruvate + H+ + CDP => Pyruvate + CTP in the cytosol. CTP:pyruvate O2-phosphotransferase (EC 2.7.1.40), encoded by SGO_1339.
- Formate + CTP + H+ => H2O + CO2 + dCTP in the cytosol. R11636 (EC 1.1.98.6), encoded by SGO_1203 or SGO_2033.
- UDP + Phosphoenolpyruvate + H+ => Pyruvate + UTP in the cytosol. UTP:pyruvate O2-phosphotransferase (EC 2.7.1.40), encoded by SGO_1339.
- Formate + UTP + H+ => H2O + CO2 + dUTP in the cytosol. R11635 (EC 1.1.98.6), encoded by SGO_1203 or SGO_2033.
- GTP + Formate + H+ => H2O + CO2 + dGTP in the cytosol. R11633 (EC 1.1.98.6), encoded by SGO_1203 or SGO_2033.
- ATP + Formate + H+ => H2O + CO2 + dATP in the cytosol. R11634 (EC 1.1.98.6), encoded by SGO_1203 or SGO_2033.
- Phosphoenolpyruvate + Protein histidine => Pyruvate + Protein N-pros-phosphohistidine in the cytosol. Phosphoenolpyruvate:protein-L-histidine N-pros-phosphotransferase (EC 2.7.3.9), encoded by SGO_0736 and SGO_1555 and SGO_1556.
- Undecaprenyl-diphospho-N-acetylmuramoyl-(N-acetylglucosamine)-L-alanyl-gamma-D-glutamyl-L-lysyl-(L-alanyl-L-alanyl)-D-alanyl-D-alanine => Bactoprenyl diphosphate + Lys-type peptidoglycan in the cytosol. PG(lys type), encoded by (SGO_0586 or SGO_1928 or SGO_2010) and (SGO_0575 or SGO_1449) and (SGO_0393 or SGO_0843 or SGO_1717).
- H2O + Adenosine 3-5-bisphosphate => Phosphate + AMP in the cytosol. Adenosine 3',5'-bisphosphate 3'(2')-phosphohydrolase (EC 3.1.3.7), encoded by SGO_0849.
- NADPH + Oxidized ferredoxin => NADP + H+ + Reduced ferredoxin in the cytosol. Ferredoxin:NADP+ oxidoreductase (EC 1.18.1.2), encoded by SGO_1284.
- H2O + Lactose => D-Glucose + Galactose in the cytosol. Lactose galactohydrolase (EC 3.2.1.23), encoded by SGO_0043 or SGO_1486.
- H2O + Starch(n=5) => D-Glucose + Starch(n=4) in the cytosol. R02108 (EC 3.2.1.1), encoded by SGO_1075.
- NADP + FMNH2 <=> NADPH + FMN + H+ in the cytosol. R11485 (EC 1.19.1.1), encoded by SGO_1284.
- 2 NADH + Oxygen + 2 H+ => 2 H2O + 2 NAD in the cytosol. rxn13771 (EC 1.6.3.4), encoded by SGO_1167.
- 2 Reduced glutathione + H+ + Arsenate => H2O + Oxidized glutathione + Arsenite in the cytosol. glutharedoxin:arsenate oxidoreductase (EC 1.20.4.1), encoded by SGO_1534 or SGO_2044.
- 0.075 Stearoyl-[acyl-carrier protein] + 0.184 Myristoyl-ACP + 0.064 (2E)-Hexadecenoyl-[acp] + 0.535 hexadecanoyl-acp + 0.143 (2E)-Octadecenoyl-[acp] => Acyl-ACP in the cytosol. FA acyl-ACP, no gene assigned.
- Phosphate + H+ + Acyl-ACP <=> Acyl-carrier protein + Acyl phosphate in the cytosol. R12240 (EC 2.3.1.274), encoded by SGO_0032.
- Glycerol-3-phosphate + Acyl phosphate => Phosphate + H+ + 1-Acyl-sn-glycerol 3-phosphate in the cytosol. R12241 (EC 2.3.1.275), encoded by SGO_1246.
- H+ + Acyl-ACP + 1-Acyl-sn-glycerol 3-phosphate => Acyl-carrier protein + 1,2-diacyl-sn-glycerol 3-phosphate in the cytosol. acyl-ACP:1-acyl-sn-glycerol-3-phosphate 2-O-acyltransferase (EC 2.3.1.51), encoded by SGO_1604.
- apo-ACP <=> in the cytosol. ACP_sink, encoded by SGO_0033 or SGO_1697.
- Oxidized ferredoxin <=> in the cytosol. fdxox_sink, encoded by SGO_1029.
- Reduced thioredoxin <=> in the cytosol. trdrd_sink, encoded by SGO_0263 or SGO_0337.
- <=> Acetate + Sodium (Na+) in the extracellular space. ac_exch, no gene assigned.
- <=> H2CO3 + Sodium (Na+) in the extracellular space. NaBic_exch, no gene assigned.
- <=> Phosphate + Sodium (Na+) in the extracellular space. NaPi_exch, no gene assigned.
- <=> Pyridoxal + Pyridoxine + Pyridoxamine in the extracellular space. pydx_pydam_exch, no gene assigned.
- <=> Nitrate + Fe2+ in the extracellular space. FeNO3_exch, no gene assigned.
- <=> Sulfate + Mg in the extracellular space. MgSO4_exch, no gene assigned.
- <=> Mn2+ + Sulfate in the extracellular space. MnSO4_exch, no gene assigned.
- <=> Calcium + Chloride in the extracellular space. CaCl2_exch, no gene assigned.
- <=> Phosphate + Potassium ion in the extracellular space. KPi_exch, no gene assigned.
- UDP-glucose + 1,2-Diacyl-3-O-(alpha-D-glucopyranosyl)-sn-glycerol => UDP + alpha-Kojibiosyldiacylglycerol in the cytosol. UDP-glucose:1,2-diacyl-3-O-(alpha-D-glucopyranosyl)-sn-glycerol (EC 2.4.1.208), encoded by SGO_0774.
- Phosphatidylglycerol + alpha-Kojibiosyldiacylglycerol <=> 1,2-Diacyl-sn-glycerol + Glycerophosphoglycoglycerolipid in the cytosol. R10849 (EC 2.7.8.20), encoded by SGO_1377.
- UDP-glucose + 1,2-Diacyl-sn-glycerol => UDP + 1,2-Diacyl-3-O-(alpha-D-glucopyranosyl)-sn-glycerol in the cytosol. R10850 (EC 2.4.1.337), encoded by SGO_0775.

Genes: SGO_0372, SGO_2141, SGO_1755, SGO_1749, SGO_0285, SGO_0297, SGO_1582, SGO_1759, SGO_1408, SGO_0909, SGO_0910, SGO_0774, SGO_0154, SGO_1075, SGO_0032, SGO_1246, SGO_1604, SGO_0775, SGO_1377, SGO_1339, SGO_1203, SGO_2033, SGO_0736, SGO_1555, SGO_1556, SGO_0586, SGO_1928, SGO_2010, SGO_0575, SGO_1449, SGO_0393, SGO_0843, SGO_1717, SGO_0849, SGO_1284, SGO_0043, SGO_1486, SGO_1167, SGO_1534, SGO_2044, SGO_0033, SGO_1697, SGO_1029, SGO_0263, SGO_0337